PlantCoreMetabolism v2.0.0 (cropsinsilico/tissue-specific-FBA-models): glycolysisI
Organism: an organism or community that the file does not name
20 reactions.

- 3-Phosphoglycerate <-> 2-PG in the plastid. 3PGAREARR-RXN:Phosphoglycerate mutase (EC 5.4.2.1), no gene assigned.
- 2-PG <-> H2O + PHOSPHO-ENOL-PYRUVATE in the plastid. 2PGADEHYDRAT-RXN:Phosphopyruvate hydratase (EC 4.2.1.11), no gene assigned.
- 0.9 H+ + PHOSPHO-ENOL-PYRUVATE + 0.2 aADP + 0.8 ADP -> 0.1 aATP + Pyruvate + 0.9 ATP in the plastid. PEPDEPHOS-RXN:Pyruvate kinase (EC 2.7.1.40), no gene assigned.
- 0.1 H+ + 0.1 aATP + 3-Phosphoglycerate + 0.9 ATP <-> 1,3-Bisphospho-D-glycerate + 0.2 aADP + 0.8 ADP in the plastid. PHOSGLYPHOS-RXN:Phosphoglycerate kinase (EC 2.7.2.3), no gene assigned.
- NAD + Glyceraldehyde3-phosphate + Pi <-> 1,3-Bisphospho-D-glycerate + NADH + H+ in the plastid. GAPOXNPHOSPHN-RXN:Glyceraldehyde 3-phosphate dehydrogenase (phosphorylating) (EC 1.2.1.12), no gene assigned.
- 0.1 aATP + FRUCTOSE-6P + 0.9 ATP -> 0.9 H+ + FRUCTOSE-16-DIPHOSPHATE + 0.8 ADP + 0.2 aADP in the plastid. 6PFRUCTPHOS-RXN:NIL (EC 2.7.1.11), no gene assigned.
- FRUCTOSE-16-DIPHOSPHATE <-> DIHYDROXY-ACETONE-PHOSPHATE + Glyceraldehyde3-phosphate in the plastid. F16ALDOLASE-RXN:Fructose-bisphosphate aldolase (EC 4.1.2.13), no gene assigned.
- Glyceraldehyde3-phosphate <-> DIHYDROXY-ACETONE-PHOSPHATE in the plastid. TRIOSEPISOMERIZATION-RXN:Triosephosphate isomerase (EC 5.3.1.1), no gene assigned.
- H2O + FRUCTOSE-16-DIPHOSPHATE -> Pi + FRUCTOSE-6P in the plastid. F16BDEPHOS-RXN:Fructose-bisphosphatase (EC 3.1.3.11), no gene assigned.
- GLC-6-P <-> FRUCTOSE-6P in the plastid. PGLUCISOM-RXN:Glucose-6-phosphate isomerase (EC 5.3.1.9), no gene assigned.
- 3-Phosphoglycerate <-> 2-PG in the cytoplasm. 3PGAREARR-RXN:Phosphoglycerate mutase (EC 5.4.2.1), no gene assigned.
- 2-PG <-> H2O + PHOSPHO-ENOL-PYRUVATE in the cytoplasm. 2PGADEHYDRAT-RXN:Phosphopyruvate hydratase (EC 4.2.1.11), no gene assigned.
- 0.85 H+ + 0.5 ADP + 0.5 aADP + PHOSPHO-ENOL-PYRUVATE -> 0.35 aATP + Pyruvate + 0.65 ATP in the cytoplasm. PEPDEPHOS-RXN:Pyruvate kinase (EC 2.7.1.40), no gene assigned.
- 0.35 aATP + FRUCTOSE-6P + 0.65 ATP -> 0.85 H+ + FRUCTOSE-16-DIPHOSPHATE + 0.5 ADP + 0.5 aADP in the cytoplasm. 6PFRUCTPHOS-RXN:NIL (EC 2.7.1.11), no gene assigned.
- FRUCTOSE-16-DIPHOSPHATE <-> Glyceraldehyde3-phosphate + DIHYDROXY-ACETONE-PHOSPHATE in the cytoplasm. F16ALDOLASE-RXN:Fructose-bisphosphate aldolase (EC 4.1.2.13), no gene assigned.
- Glyceraldehyde3-phosphate <-> DIHYDROXY-ACETONE-PHOSPHATE in the cytoplasm. TRIOSEPISOMERIZATION-RXN:Triosephosphate isomerase (EC 5.3.1.1), no gene assigned.
- Glyceraldehyde3-phosphate + 0.3 aPi + 0.7 Pi + NAD <-> 1.3 H+ + 1,3-Bisphospho-D-glycerate + NADH in the cytoplasm. GAPOXNPHOSPHN-RXN:Glyceraldehyde 3-phosphate dehydrogenase (phosphorylating) (EC 1.2.1.12), no gene assigned.
- 0.65 ATP + 0.35 aATP + 0.15 H+ + 3-Phosphoglycerate <-> 1,3-Bisphospho-D-glycerate + 0.5 ADP + 0.5 aADP in the cytoplasm. PHOSGLYPHOS-RXN:Phosphoglycerate kinase (EC 2.7.2.3), no gene assigned.
- H2O + 0.3 H+ + FRUCTOSE-16-DIPHOSPHATE -> FRUCTOSE-6P + 0.7 Pi + 0.3 aPi in the cytoplasm. F16BDEPHOS-RXN:Fructose-bisphosphatase (EC 3.1.3.11), no gene assigned.
- GLC-6-P <-> FRUCTOSE-6P in the cytoplasm. PGLUCISOM-RXN:Glucose-6-phosphate isomerase (EC 5.3.1.9), no gene assigned.